Path2Models BMID000000141742: Butirosin and neomycin biosynthesis
Organism: Escherichia coli O157:H7 (strain EC4115 / EHEC)
3 reactions and 6 genes.
The model assigns no subsystems; reactions are grouped by the KEGG pathway of their KEGG reaction, so a group may be only a fragment of its pathway. Arrows are two-way because the pipeline did not curate directions.

- H(+) + beta-D-glucose 6-phosphate(2-) + ADP <=> ATP + D-glucopyranose in the intracellular. ATP:D-glucose 6-phosphotransferase (EC 2.7.1.1, 2.7.1.2), encoded by ECH74115_3620. KEGG R00299.
- 2 H(+) + flavin mononucleotide + NADPH <=> FMNH2 + NADP(+) in the intracellular. FMNH2:NADP+ oxidoreductase (EC 1.5.1.-, 1.5.1.29, 1.5.1.38, 1.5.1.39), encoded by ECH74115_1099 or ECH74115_5283 or MetaCyc_GHOB_1095_MONOMER or MetaCyc_GHOB_1240_MONOMER or MetaCyc_GHOB_5125_MONOMER. KEGG R05706.
- 2 H(+) + NADH(2-) + flavin mononucleotide <=> FMNH2 + NAD(+) in the intracellular. FMNH2:NAD+ oxidoreductase (EC 1.5.1.-, 1.5.1.29, 1.5.1.39, 1.5.1.41, 1.5.1.42), encoded by ECH74115_5283 or ECH74115_1099. KEGG R05705.